One subsystem of CHCC6086 (Chrats-Melkonian/mi_cheese), a genome-scale metabolic model of an organism or community that the file does not name: 4 reactions and 5 genes.
The model file names no subsystems; reactions are grouped by the subsystem or pathway that their identifiers have in BiGG, VMH, KEGG or MetaCyc, so a group may be only a fragment of its pathway.

1. Acetyl CoA C acyltransferase  decanoyl CoA, EC 2.3.1.16
   Acetyl-CoA + Decanoyl CoA ⇌ 3-Oxododecanoyl-CoA + CoA  (cytosol)

2. Acyl CoA dehydrogenase  2 methylbutnoyl CoA, EC 1.3.99.2
   O2 + 2 2-Methylbutanoyl-CoA → 2 H2O + 2 Trans-2-Methylbut-2-enoyl-CoA  (cytosol)

3. Acyl CoA dehydrogenase  decanoyl CoA, EC 1.1.1, 1.3.99.3
   NAD+ + Decanoyl CoA ⇌ Trans-Dec-2-enoyl-CoA + H+ + NADH  (cytosol)

4. B-ketoacyl synthetase (n-C14:0), EC 2.3.1.41
   Acetyl-CoA + 17 H+ + 6 Malonyl-CoA + 12 NADPH → 6 CO2 + 7 CoA + 5 H2O + 12 NADP+ + Tetradecanoate (n-C14:0)  (cytosol)
   Genes: CHCC6086_ID_23_76 or (CHCC6086_ID_23_74 and CHCC6086_ID_23_76 and CHCC6086_ID_23_77) or (CHCC6086_ID_23_76 and CHCC6086_ID_23_77 and CHCC6086_ID_25_89 and CHCC6086_ID_6_203)

Genes: CHCC6086_ID_23_76, CHCC6086_ID_23_74, CHCC6086_ID_23_77, CHCC6086_ID_25_89, CHCC6086_ID_6_203

Subsystem: Lipids